Sterol Biosynthesis in Enterococcus cecorum SA3
Subsystem of EMBL GEMs Enterococcus cecorum SA3, a genome-scale metabolic model of Enterococcus cecorum SA3. It holds 6 reactions and 3 genes.
The model file names no subsystems; reactions are grouped by the subsystem or pathway that their identifiers have in BiGG, VMH, KEGG or MetaCyc, so a group may be only a fragment of its pathway.

1. Mevalonate kinase  atp (MEVK1), EC 2.7.1.36
   ATP + R Mevalonate => ADP + H+ + R 5 Phosphomevalonate  (cytosol)
   Genes: mvk

2. Phosphomevalonate kinase (PMEVK), EC 2.7.4.2
   ATP + R 5 Phosphomevalonate => ADP + R 5 Diphosphomevalonate  (cytosol)
   Genes: WP_047242388.1

3. Diphosphomevalonate decarboxylase (DPMVD), EC 4.1.1.33
   ATP + R 5 Diphosphomevalonate => ADP + CO2 + Isopentenyl diphosphate + Phosphate  (cytosol)
   Genes: WP_047339327.1

4. Mevalonate kinase  ctp (MEVK2), EC 2.7.1.36
   CTP + R Mevalonate => CDP + H+ + R 5 Phosphomevalonate  (cytosol)
   Genes: mvk

5. Mevalonate kinase  gtp (MEVK3), EC 2.7.1.36
   GTP + R Mevalonate => GDP + H+ + R 5 Phosphomevalonate  (cytosol)
   Genes: mvk

6. Mevalonate kinase  utp (MEVK4), EC 2.7.1.36
   UTP + R Mevalonate => H+ + UDP + R 5 Phosphomevalonate  (cytosol)
   Genes: mvk